Cardiolipin Biosynthesis CL(i-13:0/i-18:0/a-13:0/i-14:0) (SMP0058863, PW059792)

Organism: Homo sapiens
Category: Disease

Description
Cardiolipin (CL) is an important component of the inner mitochondrial membrane where it constitutes about 20% of the total lipid composition. It is essential for the optimal function of numerous enzymes that are involved in mitochondrial energy metabolism. (Wikipedia) Cardiolipin biosynthesis occurs mainly in the mitochondria, but there also exists an alternative synthesis route for CDP-diacylglycerol that takes place in the endoplasmic reticulum. This second route may supplement this pathway. All membrane-localized enzymes are coloured dark green in the image. First, dihydroxyacetone phosphate (or glycerone phosphate) from glycolysis is used by the cytosolic enzyme glycerol-3-phosphate dehydrogenase [NAD(+)] to synthesize sn-glycerol 3-phosphate. Second, the mitochondrial outer membrane enzyme glycerol-3-phosphate acyltransferase esterifies an acyl-group to the sn-1 position of sn-glycerol 3-phosphate to form 1-acyl-sn-glycerol 3-phosphate (lysophosphatidic acid or LPA). Third, the enzyme 1-acyl-sn-glycerol-3-phosphate acyltransferase converts LPA into phosphatidic acid (PA or 1,2-diacyl-sn-glycerol 3-phosphate) by esterifying an acyl-group to the sn-2 position of the glycerol backbone. PA is then transferred to the inner mitochondrial membrane to continue cardiolipin synthesis. Fourth, magnesium-dependent phosphatidate cytidylyltransferase catalyzes the conversion of PA into CDP-diacylglycerol. Fifth, CDP-diacylglycerol--glycerol-3-phosphate 3-phosphatidyltransferase synthesizes phosphatidylglycerophosphate (PGP). Sixth, phosphatidylglycerophosphatase and protein-tyrosine phosphatase dephosphorylates PGP to form phosphatidylglycerol (PG). Last, cardiolipin synthase catalyzes the synthesis of cardiolipin by transferring a phosphatidyl group from a second CDP-diacylglycerol to PG. It requires a divalent metal cation cofactor. Newly synthesized cardiolipins undergo remodeling, a process carried out by the enzyme tafazzin. A mutated tafazzin gene disrupts this post-synthetic remodeling and causes Barth syndrome (BTHS), an X-linked human disease (PMID: 16973164). BTHS patients seem to lack acyl specificity and consequently, many potential cardiolipin species can exist (PMID: 16226238).

Steps
1. NADH + Dihydroxyacetone phosphate + Hydrogen Ion => NAD + Glycerol 3-phosphate; enzyme: Glycerol-3-phosphate dehydrogenase [NAD(+)], cytoplasmic (GPD1)
2. Isotridecanoyl-CoA + Glycerol 3-phosphate => Coenzyme A + LPA(i-13:0/0:0); enzyme: Glycerol-3-phosphate acyltransferase 1, mitochondrial (GPAM)
3. LPA(i-13:0/0:0) + Isooctadecanoyl-CoA => Coenzyme A + PA(i-13:0/i-18:0); enzyme: 1-acyl-sn-glycerol-3-phosphate acyltransferase epsilon (AGPAT5)
4. Cytidine triphosphate + PA(i-13:0/i-18:0) => CDP-DG(i-13:0/i-18:0) + Pyrophosphate; enzyme: Phosphatidate cytidylyltransferase 2 (CDS2); EC 2.7.7.41
5. CDP-DG(i-13:0/i-18:0) + Glycerol 3-phosphate => Cytidine monophosphate + PGP(i-13:0/i-18:0); enzyme: CDP-diacylglycerol--glycerol-3-phosphate 3-phosphatidyltransferase, mitochondrial (PGS1); EC 2.7.8.5
6. PGP(i-13:0/i-18:0) + Water => PG(i-13:0/i-18:0) + Phosphate; enzyme: Phosphatidylglycerophosphatase and protein-tyrosine phosphatase 1 (PTPMT1)
7. PG(i-13:0/i-18:0) + CDP-DG(a-13:0/i-14:0) => Cytidine monophosphate + CL(i-13:0/i-18:0/a-13:0/i-14:0); enzyme: Cardiolipin synthase (CRLS1)

Linked pathways
Glycolysis via Dihydroxyacetone phosphate

Proteins
Phosphatidate cytidylyltransferase 2 (CDS2, O95674); Cardiolipin synthase (CRLS1, Q9UJA2); CDP-diacylglycerol--glycerol-3-phosphate 3-phosphatidyltransferase, mitochondrial (PGS1, Q32NB8); Glycerol-3-phosphate acyltransferase 1, mitochondrial (GPAM, Q9HCL2); Glycerol-3-phosphate dehydrogenase [NAD(+)], cytoplasmic (GPD1, P21695); Phosphatidylglycerophosphatase and protein-tyrosine phosphatase 1 (PTPMT1, Q8WUK0); 1-acyl-sn-glycerol-3-phosphate acyltransferase epsilon (AGPAT5, Q9NUQ2)

Metabolites
CDP-DG(a-13:0/i-14:0); CDP-DG(i-13:0/i-18:0); CL(i-13:0/i-18:0/a-13:0/i-14:0); Coenzyme A; Cytidine monophosphate; Cytidine triphosphate; Dihydroxyacetone phosphate; Glycerol 3-phosphate; Hydrogen Ion; Isooctadecanoyl-CoA; Isotridecanoyl-CoA; LPA(i-13:0/0:0); NAD; NADH; PA(i-13:0/i-18:0); PG(i-13:0/i-18:0); PGP(i-13:0/i-18:0); Phosphate; Pyrophosphate; Water

References
PMID 16678169, PMID 21173190, PMID 22409430, PMID 18238778, PMID 16460752, PMID 24549054, PMID 7772607, PMID 14702039, PMID 17974005